One subsystem of Andres (Talon-Jost/SynCom), a genome-scale metabolic model of an organism or community that the file does not name: 3 reactions and 5 genes.

1. L-Tryptophan:2-oxoglutarate aminotransferase, EC 2.6.1.1, 2.6.1.57, 2.6.1.27
   2-Oxoglutarate + L-Tryptophan <-> L-Glutamate + Indolepyruvate  (cytosol)
   Genes: gnl_DSMZ_unitig_0_quiver_consensus_1770582_1769404 or gnl_DSMZ_unitig_0_quiver_consensus_2192522_2191335 or gnl_DSMZ_unitig_0_quiver_consensus_2870166_2871335 or gnl_DSMZ_unitig_0_quiver_consensus_5785634_5786785
   KEGG R00684; MetaNetX MNXR104947

2. 5-Hydroxy-L-tryptophan:2-oxoglutarate aminotransferase, EC 2.6.1.1, 2.6.1.57, 2.6.1.27
   2-Oxoglutarate + 5-Hydroxy-L-tryptophan <-> L-Glutamate + 5-Hydroxyindolepyruvate  (cytosol)
   Genes: gnl_DSMZ_unitig_0_quiver_consensus_1770582_1769404 or gnl_DSMZ_unitig_0_quiver_consensus_2192522_2191335 or gnl_DSMZ_unitig_0_quiver_consensus_2870166_2871335 or gnl_DSMZ_unitig_0_quiver_consensus_5785634_5786785
   MetaNetX MNXR107675

3. 3-(indol-3-yl)pyruvate carboxy-lyase [(2-indol-3-yl)acetaldehyde-forming], EC 4.1.1.43
   H+ + Indolepyruvate -> CO2 + Indoleacetaldehyde  (cytosol)
   Genes: gnl_DSMZ_unitig_0_quiver_consensus_2559706_2558714
   KEGG R01974; MetaNetX MNXR100837

Subsystem: L-tryptophan degradation VIII (to tryptophol)